One subsystem of l_rhamnosus_GG (BioSystemsUM/lab_models), a genome-scale metabolic model of an organism or community that the file does not name: 16 reactions and 4 genes.
The model file names no subsystems; reactions are grouped by the subsystem or pathway that their identifiers have in BiGG, VMH, KEGG or MetaCyc, so a group may be only a fragment of its pathway.

1. Thymidine + Adenine <=> Deoxyadenosine + Thymine
   Adenine + Thymidine <-> Deoxyadenosine + Thymine  (cytoplasm)
   Genes: LG01835 [LGG_01835] or LG01701 [LGG_01701]
   KEGG R02806

2. DATP:cytidine 5'-phosphotransferase, EC 2.7.1.48
   Cytidine + DATP -> CMP + DADP + H+  (cytoplasm)
   Genes: LG00273 [LGG_00273]

3. DGTP:uridine 5'-phosphotransferase, EC 2.7.1.48
   DGTP + Uridine -> DGDP + H+ + UMP  (cytoplasm)
   Genes: LG00273 [LGG_00273]

4. DATP:uridine 5'-phosphotransferase, EC 2.7.1.48
   DATP + Uridine -> DADP + H+ + UMP  (cytoplasm)
   Genes: LG00273 [LGG_00273]

5. DCTP:cytidine 5'-phosphotransferase, EC 2.7.1.48
   Cytidine + DCTP -> CMP + DCDP + H+  (cytoplasm)
   Genes: LG00273 [LGG_00273]

6. DGTP:cytidine 5'-phosphotransferase, EC 2.7.1.48
   Cytidine + DGTP -> CMP + DGDP + H+  (cytoplasm)
   Genes: LG00273 [LGG_00273]

7. DCTP:uridine 5'-phosphotransferase, EC 2.7.1.48
   DCTP + Uridine -> DCDP + H+ + UMP  (cytoplasm)
   Genes: LG00273 [LGG_00273]

8. DTTP:cytidine 5'-phosphotransferase, EC 2.7.1.48
   Cytidine + DTTP -> CMP + DTDP + H+  (cytoplasm)
   Genes: LG00273 [LGG_00273]

9. DUTP:uridine 5'-phosphotransferase, EC 2.7.1.48
   DUTP + Uridine -> DUDP + H+ + UMP  (cytoplasm)
   Genes: LG00273 [LGG_00273]

10. UTP:cytidine 5'-phosphotransferase, EC 2.7.1.48
   Cytidine + UTP -> CMP + H+ + UDP  (cytoplasm)
   Genes: LG00273 [LGG_00273]

11. DUTP:cytidine 5'-phosphotransferase, EC 2.7.1.48
   Cytidine + DUTP -> CMP + DUDP + H+  (cytoplasm)
   Genes: LG00273 [LGG_00273]

12. DTTP:uridine 5'-phosphotransferase, EC 2.7.1.48
   DTTP + Uridine -> DTDP + H+ + UMP  (cytoplasm)
   Genes: LG00273 [LGG_00273]

13. UTP:uridine 5'-phosphotransferase, EC 2.7.1.48
   Uridine + UTP -> H+ + UDP + UMP  (cytoplasm)
   Genes: LG00273 [LGG_00273]

14. ITP:cytidine 5'-phosphotransferase, EC 2.7.1.48
   Cytidine + ITP -> CMP + H+ + IDP  (cytoplasm)
   Genes: LG00273 [LGG_00273]

15. Pyruvate kinase(5), EC 2.7.1.40
   H+ + IDP + Phosphoenolpyruvate -> ITP + Pyruvate  (cytoplasm)
   Genes: LG00431 [LGG_00431]

16. Uridine kinase (ITP:Uridine), EC 2.7.1.48
   ITP + Uridine -> H+ + IDP + UMP  (cytoplasm)
   Genes: LG00273 [LGG_00273]

Subsystem: Pyrimidine metabolism